Pathway: Taurine and hypotaurine metabolism - Burkholderia pseudomallei 1106a
KEGG pathway bpl00430
Organism: Burkholderia pseudomallei 1106a (Prokaryotes > Bacteria > Betaproteobacteria > Burkholderia)
Genes are placed on KEGG's reference pathway by orthology. The organism may not use every step.
Only part of this genome's gene assignments is listed here.
Class: Metabolism > Metabolism of other amino acids

Reactions
Acetyl phosphate <=> Acetate. ATP + Acetate <=> ADP + Acetyl phosphate (R00315, EC 2.7.2.1). Catalysed by acetate kinase: ackA (BURPS1106A_A2656).
L-Alanine <=> Pyruvate. L-Alanine + NAD+ + H2O <=> Pyruvate + Ammonia + NADH + H+ (R00396, EC 1.4.1.1). Catalysed by alanine dehydrogenase: ald (BURPS1106A_A1449).

Modules complete in this genome
Phosphate acetyltransferase-acetate kinase pathway, acetyl-CoA => acetate (M00579)
